A KEGG organism pathway
Organism: Durio zibethinus (durian) (Eukaryotes > Plants > Eudicots > Mallow family) (part 4 of 6)
Genes are placed on KEGG's reference pathway by orthology. The organism may not use every step.

Further reactions
* Pyruvate <=> Acetyl-CoA. Pyruvate + CoA + NAD+ <=> Acetyl-CoA + CO2 + NADH + H+ (R00209, EC 1.2.1.104). Catalysed by pyruvate dehydrogenase E1 component subunit alpha: 111282442, 111304882, 111317826; pyruvate dehydrogenase E1 component subunit beta: 111274846, 111280989, 111282390, 111289495, 111318438; dihydrolipoyl dehydrogenase: 111280077, 111280178, 111306914, MTLPD2; pyruvate dehydrogenase E2 component (dihydrolipoyllysine-residue acetyltransferase): 111274658, EMB3003 (111276726), 111278997, 111280456, 111282345, LTA3 (111293569), 111297690, LTA2 (111318387).
* Phenylacetothiohydroximate <=> Benzyl-desulfoglucosinolate. UDP-glucose + Phenylacetothiohydroximate <=> UDP + Desulfoglucotropeolin (R03213, EC 2.4.1.195). Catalysed by N-hydroxythioamide S-beta-glucosyltransferase: 111282639, 111288545, 111289166.
* L-Phenylalanine <=> N-Hydroxy-L-phenylalanine. L-Phenylalanine + Oxygen + [Reduced NADPH---hemoprotein reductase] <=> N-Hydroxy-L-phenylalanine + [Oxidized NADPH---hemoprotein reductase] + H2O (R09579, EC 1.14.14.40). Catalysed by phenylalanine N-monooxygenase: 111296525, 111296568, 111296751, CYP79A2, 111309679.
* N-Hydroxy-L-phenylalanine <=> N,N-Dihydroxy-L-phenylalanine. N-Hydroxy-L-phenylalanine + Oxygen + [Reduced NADPH---hemoprotein reductase] <=> N,N-Dihydroxy-L-phenylalanine + [Oxidized NADPH---hemoprotein reductase] + H2O (R09580, EC 1.14.14.40). Catalysed by phenylalanine N-monooxygenase: 111296525, 111296568, 111296751, CYP79A2, 111309679.
* N,N-Dihydroxy-L-phenylalanine <=> (E)-Phenylacetaldoxime. N,N-Dihydroxy-L-phenylalanine <=> (E)-Phenylacetaldoxime + CO2 + H2O (R09581, EC 1.14.14.40). Catalysed by phenylalanine N-monooxygenase: 111296525, 111296568, 111296751, CYP79A2, 111309679.
* Caffeate <=> Caffeoyl-CoA. ATP + Caffeate + CoA <=> AMP + Diphosphate + Caffeoyl-CoA (R01943, EC 6.2.1.12). Catalysed by 4-coumarate--CoA ligase: 111274763, 111277733, 111279044, 111280909, 111281047, 111284840, 111285230, 111286142, 111291061, 111294030, 111301477, 111303426, 111303525, 111315901, 111317475, ACOS5.
* Caffeate <=> Ferulate. S-Adenosyl-L-methionine + Caffeate <=> S-Adenosyl-L-homocysteine + Ferulate (R03366, EC 2.1.1.68). Catalysed by caffeic acid 3-O-methyltransferase / acetylserotonin O-methyltransferase / flavone 3'-O-methyltransferase: 111277023, 111277024, 111279472, 111279932, OMT1, 111294125, 111295573, 111296804, 111297033, 111298242, 111302720, 111302721.
* Ferulate <=> Feruloyl-CoA. ATP + Ferulate + CoA <=> AMP + Diphosphate + Feruloyl-CoA (R02194, EC 6.2.1.12). Catalysed by 4-coumarate--CoA ligase: 111274763, 111277733, 111279044, 111280909, 111281047, 111284840, 111285230, 111286142, 111291061, 111294030, 111301477, 111303426, 111303525, 111315901, 111317475, ACOS5.
* 5-Hydroxyferuloyl-CoA <=> 5-Hydroxyconiferaldehyde. 5-Hydroxyferuloyl-CoA + NADPH + H+ <=> 5-Hydroxyconiferaldehyde + CoA + NADP+ (R06569, EC 1.2.1.44). Catalysed by cinnamoyl-CoA reductase: 111274390, 111278784, 111280911, 111281115, 111286140, 111296144, 111302725.
* 5-Hydroxyconiferaldehyde <=> 5-Hydroxyconiferyl alcohol. 5-Hydroxyconiferaldehyde + NADPH + H+ <=> 5-Hydroxyconiferyl alcohol + NADP+ (R06570, EC 1.1.1.195). Catalysed by cinnamyl-alcohol dehydrogenase: 111279610, 111281780, 111291051, 111300650, 111308982, 111311424; cinnamyl-alcohol dehydrogenase: 111274109, 111275407, 111278566.
* 5-Hydroxyconiferyl alcohol <=> Sinapyl alcohol. 5-Hydroxyconiferyl alcohol + S-Adenosyl-L-methionine <=> Sinapyl alcohol + S-Adenosyl-L-homocysteine (R06577, EC 2.1.1.68). Catalysed by caffeic acid 3-O-methyltransferase / acetylserotonin O-methyltransferase / flavone 3'-O-methyltransferase: 111277023, 111277024, 111279472, 111279932, OMT1, 111294125, 111295573, 111296804, 111297033, 111298242, 111302720, 111302721.
* Sinapyl alcohol <=> Syringyl lignin (R03919, EC 1.11.1.7). Catalysed by peroxidase: 111274525, PRXR1 (111275194), 111275195, 111276611, 111276997, 111277415, 111278478, 111279870, 111280008, 111280537, 111281470, 111282364, 111282471, 111283076, 111284369, 111284571, 111284872, 111285069, 111285639, 111285653, 111285680, RHS18 (111285911), 111286122, 111287577, 111287608, 111287613, 111287764, 111288037, 111288124, 111288270, 111290243, 111290518, 111291695, 111291984, 111292073, 111292610, 111292614, 111292625, 111292660, 111292679, 111293477, 111294182, 111295290, 111296160, 111297732, 111298347, 111298573, 111298597, 111299045, 111299575, 111299997, 111300167, 111300720, 111301897, 111302385, 111302386, 111304021, 111304025, 111307209, 111307210, 111307212, 111307213, 111307214, 111307215, 111307216, 111307218, 111307219, 111307220, 111307445, 111307446, 111307447, 111307464, 111307638, 111307639, 111307640, 111308074, 111308192, 111308273, 111308363, 111308365, 111308367, 111308368, 111308483, 111309670, 111310014, 111310917, 111311043, 111311425, 111314039, 111314189, 111314798, 111315014, 111315889, 111315890, 111315950, 111316982, 111317211, 111317409, 111317533, 111317534, 111317535, 111317560, 111317561; peroxiredoxin 6: 111279845, 111279846, 111294981, 111295009.
* 5-Hydroxyferuloyl-CoA <=> Sinapoyl-CoA. 5-Hydroxyferuloyl-CoA + S-Adenosyl-L-methionine <=> Sinapoyl-CoA + S-Adenosyl-L-homocysteine (R06578, EC 2.1.1.104). Catalysed by caffeoyl-CoA O-methyltransferase: 111282216, 111282333, 111284990, 111288091, 111288157, 111296165, 111299150, 111300742, 111307256, 111308951, 111317993.
* Feruloyl-CoA <=> 6-Hydroxyferuloyl-CoA. Feruloyl-CoA + 2-Oxoglutarate + Oxygen <=> 6-Hydroxyferuloyl-CoA + Succinate + CO2 (R11549, EC 1.14.11.61). Catalysed by feruloyl-CoA 6-hydroxylase: 111277730, 111277731, 111293995, 111294252, 111294332, 111294334, 111294335, 111303902, 111304032.
* Scopoletin <=> Scopolin. UDP-glucose + Scopoletin <=> UDP + Scopolin (R03594, EC 2.4.1.128). Catalysed by scopoletin glucosyltransferase: 111296108, 111308291, 111308967.
* Scopoletin <=> Fraxetin. Scopoletin + 2-Oxoglutarate + Oxygen <=> Fraxetin + Succinate + CO2 (R12222, EC 1.14.11.60). Catalysed by scopoletin 8-hydroxylase: 111276015, 111276016, 111276018, 111276020, 111276597, 111276599, 111276600, 111287890, 111318382, 111318388, 111318392.
* Fraxetin <=> Sideretin. Fraxetin + [Reduced NADPH---hemoprotein reductase] + Oxygen <=> Sideretin + [Oxidized NADPH---hemoprotein reductase] + H2O (R12223, EC 1.14.14.164). Catalysed by fraxetin 5-hydroxylase: 111311379, 111314823.
* Ferulate <=> 5-Hydroxyferulic acid. Ferulate + NADPH + H+ + Oxygen <=> 5-Hydroxyferulic acid + NADP+ + H2O (R07440, EC 1.14.13.-). Catalysed by ferulate-5-hydroxylase: 111291905, 111300806, 111308820, 111317224.
* 5-Hydroxyferulic acid <=> Sinapate. S-Adenosyl-L-methionine + 5-Hydroxyferulic acid <=> S-Adenosyl-L-homocysteine + Sinapate (R02379, EC 2.1.1.68). Catalysed by caffeic acid 3-O-methyltransferase / acetylserotonin O-methyltransferase / flavone 3'-O-methyltransferase: 111277023, 111277024, 111279472, 111279932, OMT1, 111294125, 111295573, 111296804, 111297033, 111298242, 111302720, 111302721.
* Sinapate <=> Sinapoyl-CoA. ATP + Sinapate + CoA <=> AMP + Diphosphate + Sinapoyl-CoA (R02221, EC 6.2.1.12). Catalysed by 4-coumarate--CoA ligase: 111274763, 111277733, 111279044, 111280909, 111281047, 111284840, 111285230, 111286142, 111291061, 111294030, 111301477, 111303426, 111303525, 111315901, 111317475, ACOS5.
* 5-Hydroxyferulic acid <=> 5-Hydroxyferuloyl-CoA. 5-Hydroxyferulic acid + CoA + ATP <=> 5-Hydroxyferuloyl-CoA + AMP + Diphosphate (R06583, EC 6.2.1.12). Catalysed by 4-coumarate--CoA ligase: 111274763, 111277733, 111279044, 111280909, 111281047, 111284840, 111285230, 111286142, 111291061, 111294030, 111301477, 111303426, 111303525, 111315901, 111317475, ACOS5.
* L-Tyrosine <=> 3,4-Dihydroxy-L-phenylalanine. Oxygen + 2 L-Tyrosine <=> 2 3,4-Dihydroxy-L-phenylalanine (R00031, EC 1.10.3.1). Catalysed by polyphenol oxidase: 111278202, 111278203, 111282397, 111286844, 111308257, 111318757.
* 3,4-Dihydroxy-L-phenylalanine <=> Dopamine. 3,4-Dihydroxy-L-phenylalanine <=> Dopamine + CO2 (R02080, EC 4.1.1.28). Catalysed by aromatic-L-amino-acid/L-tryptophan decarboxylase: 111282679, 111286961, 111294646, 111297134, AAS, 111306300, 111306301, 111306582, 111308429.
* Dopamine <=> 3,4-Dihydroxyphenylacetaldehyde. Dopamine + H2O + Oxygen <=> 3,4-Dihydroxyphenylacetaldehyde + Ammonia + Hydrogen peroxide (R04300, EC 1.4.3.21). Catalysed by primary-amine oxidase: 111279722, 111279729, 111279877, 111287272, 111290657, 111291062, 111305690, 111307324, 111307954, 111317903.
* L-Tyrosine <=> 3-(4-Hydroxyphenyl)pyruvate. L-Tyrosine + 2-Oxoglutarate <=> 3-(4-Hydroxyphenyl)pyruvate + L-Glutamate (R00734, EC 2.6.1.1, 2.6.1.5, 2.6.1.9). Catalysed by aspartate aminotransferase, chloroplastic: ASP5, 111302861; tyrosine aminotransferase: TAT7, 111286878, 111290950, 111290961, 111290976, 111298478; histidinol-phosphate aminotransferase: 111276728; aspartate aminotransferase, cytoplasmic: 111284590, 111299111, 111302930, 111302931, 111303202, 111309580; aspartate aminotransferase, mitochondrial: 111299691, 111307634; bifunctional aspartate aminotransferase and glutamate/aspartate-prephenate aminotransferase: 111291853, 111316949.
* L-Tyrosine <=> Tyramine. L-Tyrosine <=> Tyramine + CO2 (R00736, EC 4.1.1.28). Catalysed by aromatic-L-amino-acid/L-tryptophan decarboxylase: 111282679, 111286961, 111294646, 111297134, AAS, 111306300, 111306301, 111306582, 111308429.
* Caffeic aldehyde <=> Caffeoyl-CoA. Caffeic aldehyde + CoA + NADP+ <=> Caffeoyl-CoA + NADPH + H+ (R01941, EC 1.2.1.44). Catalysed by cinnamoyl-CoA reductase: 111274390, 111278784, 111280911, 111281115, 111286140, 111296144, 111302725.
* Caffeic aldehyde <=> Caffeyl alcohol. Caffeic aldehyde + NADPH + H+ <=> Caffeyl alcohol + NADP+ (R06571, EC 1.1.1.195). Catalysed by cinnamyl-alcohol dehydrogenase: 111279610, 111281780, 111291051, 111300650, 111308982, 111311424.
* Caffeyl alcohol <=> Coniferyl alcohol. Caffeyl alcohol + S-Adenosyl-L-methionine <=> Coniferyl alcohol + S-Adenosyl-L-homocysteine (R06575, EC 2.1.1.68). Catalysed by caffeic acid 3-O-methyltransferase / acetylserotonin O-methyltransferase / flavone 3'-O-methyltransferase: 111277023, 111277024, 111279472, 111279932, OMT1, 111294125, 111295573, 111296804, 111297033, 111298242, 111302720, 111302721.
* Coniferyl alcohol <=> Coniferin. UDP-glucose + Coniferyl alcohol <=> UDP + Coniferin (R02594, EC 2.4.1.111). Catalysed by coniferyl-alcohol glucosyltransferase: 111291807, 111292185, 111292598, 111292602, 111316230.
* Coniferyl alcohol <=> Guaiacyl lignin (R02596, EC 1.11.1.7). Catalysed by peroxidase: 111274525, PRXR1, 111275195, 111276611, 111276997, 111277415, 111278478, 111279870, 111280008, 111280537, 111281470, 111282364, 111282471, 111283076, 111284369, 111284571, 111284872, 111285069, 111285639, 111285653, 111285680, RHS18, 111286122, 111287577, 111287608, 111287613, 111287764, 111288037, 111288124, 111288270, 111290243, 111290518, 111291695, 111291984, 111292073, 111292610, 111292614, 111292625, 111292660, 111292679, 111293477, 111294182, 111295290, 111296160, 111297732, 111298347, 111298573, 111298597, 111299045, 111299575, 111299997, 111300167, 111300720, 111301897, 111302385, 111302386, 111304021, 111304025, 111307209, 111307210, 111307212, 111307213, 111307214, 111307215, 111307216, 111307218, 111307219, 111307220, 111307445, 111307446, 111307447, 111307464, 111307638, 111307639, 111307640, 111308074, 111308192, 111308273, 111308363, 111308365, 111308367, 111308368, 111308483, 111309670, 111310014, 111310917, 111311043, 111311425, 111314039, 111314189, 111314798, 111315014, 111315889, 111315890, 111315950, 111316982, 111317211, 111317409, 111317533, 111317534, 111317535, 111317560, 111317561; peroxiredoxin 6: 111279845, 111279846, 111294981, 111295009.
* Coniferyl alcohol <=> 5-Hydroxyconiferyl alcohol. Coniferyl alcohol + NADPH + H+ + Oxygen <=> 5-Hydroxyconiferyl alcohol + NADP+ + H2O (R06573, EC 1.14.13.-). Catalysed by ferulate-5-hydroxylase: 111291905, 111300806, 111308820, 111317224.
* Caffeic aldehyde <=> Coniferyl aldehyde. Caffeic aldehyde + S-Adenosyl-L-methionine <=> Coniferyl aldehyde + S-Adenosyl-L-homocysteine (R06574, EC 2.1.1.68). Catalysed by caffeic acid 3-O-methyltransferase / acetylserotonin O-methyltransferase / flavone 3'-O-methyltransferase: 111277023, 111277024, 111279472, 111279932, OMT1, 111294125, 111295573, 111296804, 111297033, 111298242, 111302720, 111302721.
* Coniferyl aldehyde <=> Ferulate. Coniferyl aldehyde + H2O + NAD+ <=> Ferulate + NADH + H+ (R05700, EC 1.2.1.68). Catalysed by coniferyl-aldehyde dehydrogenase: 111284558.
* Coniferyl aldehyde <=> Ferulate. Coniferyl aldehyde + H2O + NADP+ <=> Ferulate + NADPH + H+ (R05701, EC 1.2.1.68). Catalysed by coniferyl-aldehyde dehydrogenase: 111284558.
* 4-Coumaryl alcohol <=> 4-Hydroxycinnamyl alcohol 4-D-glucoside. UDP-glucose + 4-Coumaryl alcohol <=> UDP + 4-Hydroxycinnamyl alcohol 4-D-glucoside (R04005, EC 2.4.1.111). Catalysed by coniferyl-alcohol glucosyltransferase: 111291807, 111292185, 111292598, 111292602, 111316230.
* 4-Coumaryl alcohol <=> p-Hydroxyphenyl lignin (R04007, EC 1.11.1.7). Catalysed by peroxidase: 111274525, PRXR1, 111275195, 111276611, 111276997, 111277415, 111278478, 111279870, 111280008, 111280537, 111281470, 111282364, 111282471, 111283076, 111284369, 111284571, 111284872, 111285069, 111285639, 111285653, 111285680, RHS18, 111286122, 111287577, 111287608, 111287613, 111287764, 111288037, 111288124, 111288270, 111290243, 111290518, 111291695, 111291984, 111292073, 111292610, 111292614, 111292625, 111292660, 111292679, 111293477, 111294182, 111295290, 111296160, 111297732, 111298347, 111298573, 111298597, 111299045, 111299575, 111299997, 111300167, 111300720, 111301897, 111302385, 111302386, 111304021, 111304025, 111307209, 111307210, 111307212, 111307213, 111307214, 111307215, 111307216, 111307218, 111307219, 111307220, 111307445, 111307446, 111307447, 111307464, 111307638, 111307639, 111307640, 111308074, 111308192, 111308273, 111308363, 111308365, 111308367, 111308368, 111308483, 111309670, 111310014, 111310917, 111311043, 111311425, 111314039, 111314189, 111314798, 111315014, 111315889, 111315890, 111315950, 111316982, 111317211, 111317409, 111317533, 111317534, 111317535, 111317560, 111317561; peroxiredoxin 6: 111279845, 111279846, 111294981, 111295009.
* 5-O-Caffeoylshikimic acid <=> Caffeate. 5-O-Caffeoylshikimic acid + H2O <=> Caffeate + Shikimate (R10701, EC 3.1.1.-). Catalysed by caffeoylshikimate esterase: 111274117, 111296902, 111305062, 111305745, 111310247, 111313402, 111314704, 111317385.
* Sinapoyl aldehyde <=> Sinapoyl-CoA. Sinapoyl aldehyde + CoA + NADP+ <=> Sinapoyl-CoA + NADPH + H+ (R02220, EC 1.2.1.44). Catalysed by cinnamoyl-CoA reductase: 111274390, 111278784, 111280911, 111281115, 111286140, 111296144, 111302725.
* Sinapoyl aldehyde <=> Sinapate. Sinapoyl aldehyde + NAD+ + H2O <=> Sinapate + NADH + H+ (R07441, EC 1.2.1.68). Catalysed by coniferyl-aldehyde dehydrogenase: 111284558.
* Sinapoyl aldehyde <=> Sinapate. Sinapoyl aldehyde + NADP+ + H2O <=> Sinapate + NADPH + H+ (R07442, EC 1.2.1.68). Catalysed by coniferyl-aldehyde dehydrogenase: 111284558.
* Geranylgeranyl diphosphate <=> Phytyl diphosphate. Geranylgeranyl diphosphate + 3 H+ + 3 NADPH <=> Phytyl diphosphate + 3 NADP+ (R02063, EC 1.3.1.83). Catalysed by geranylgeranyl diphosphate/geranylgeranyl-bacteriochlorophyllide a reductase: 111286751, 111290004, 111317484.
* Geranylgeranyl diphosphate <=> all-trans-Nonaprenyl diphosphate. Geranylgeranyl diphosphate + 5 Isopentenyl diphosphate <=> all-trans-Nonaprenyl diphosphate + 5 Diphosphate (R09251, EC 2.5.1.85). Catalysed by all-trans-nonaprenyl-diphosphate synthase: 111298875.
* Geranylgeranyl diphosphate <=> (E,E)-Geranyllinalool. Geranylgeranyl diphosphate + H2O <=> (E,E)-Geranyllinalool + Diphosphate (R10533, EC 4.2.3.144). Catalysed by geranyllinalool synthase: 111318761.
* (E,E)-Geranyllinalool <=> (E,E)-4,8,12-Trimethyltrideca-1,3,7,11-tetraene. (E,E)-Geranyllinalool + [Reduced NADPH---hemoprotein reductase] + Oxygen <=> (E,E)-4,8,12-Trimethyltrideca-1,3,7,11-tetraene + But-3-en-2-one + [Oxidized NADPH---hemoprotein reductase] + 2 H2O (R10562, EC 1.14.14.58). Catalysed by trimethyltridecatetraene/dimethylnonatriene synthase: 111313487, 111314425.
* ent-7alpha-Hydroxykaur-16-en-19-oic acid <=> 6beta,7beta-Dihydroxykaurenoic acid. ent-7alpha-Hydroxykaur-16-en-19-oic acid + [Reduced NADPH---hemoprotein reductase] + Oxygen <=> 6beta,7beta-Dihydroxykaurenoic acid + [Oxidized NADPH---hemoprotein reductase] + H2O (R06296, EC 1.14.14.107). Catalysed by ent-kaurenoic acid monooxygenase: 111290800, 111290999, 111296387, 111318451.
* all-trans-Neurosporene <=> beta-Zeacarotene (R04801, EC 5.5.1.19). Catalysed by lycopene beta-cyclase: 111297247.
* Dimethylallyl diphosphate <=> tRNA containing 6-isopentenyladenosine. Dimethylallyl diphosphate + tRNA adenine <=> Diphosphate + tRNA containing 6-isopentenyladenosine (R01122, EC 2.5.1.75). Catalysed by tRNA dimethylallyltransferase: IPT9 (111275879), IPT2 (111303775).
* cis-Zeatin <=> O-beta-D-Glucopyranosyl-cis-zeatin. UDP-glucose + cis-Zeatin <=> UDP + O-beta-D-Glucopyranosyl-cis-zeatin (R07260, EC 2.4.1.215). Catalysed by cis-zeatin O-glucosyltransferase: 111310893, 111311491.
* Dimethylallyl diphosphate <=> N6-(delta2-Isopentenyl)-adenosine 5'-monophosphate. Dimethylallyl diphosphate + AMP <=> Diphosphate + N6-(delta2-Isopentenyl)-adenosine 5'-monophosphate (R04038, EC 2.5.1.27). Catalysed by adenylate dimethylallyltransferase (cytokinin synthase): 111279863, 111283763, IPT1 (111287562), 111289035, 111307312, 111313417.
* Dihydrozeatin <=> Dihydrozeatin-O-glucoside. Dihydrozeatin + UDP-glucose <=> Dihydrozeatin-O-glucoside + UDP (R08076, EC 2.4.1.-). Catalysed by UDP-glucosyltransferase 73C: 111276889, 111295234, 111297031.
* N6-(Delta2-Isopentenyl)-adenine <=> Adenine. N6-(Delta2-Isopentenyl)-adenine + H2O + Acceptor <=> Adenine + 3-Methyl-2-butenal + Reduced acceptor (R05708, EC 1.5.99.12). Catalysed by cytokinin dehydrogenase: CKX7 (111285701), 111285989, 111295472, 111295530, 111300404, 111304129, 111304180, 111307497, 111309704, 111311483, 111312756.
* Dimethylallyl diphosphate <=> Isopentenyladenosine-5'-triphosphate. Dimethylallyl diphosphate + ATP <=> Isopentenyladenosine-5'-triphosphate + Diphosphate (R08051, EC 2.5.1.112). Catalysed by adenylate dimethylallyltransferase (cytokinin synthase): 111279863, 111283763, IPT1, 111289035, 111307312, 111313417.
* Dimethylallyl diphosphate <=> Isoprene. Dimethylallyl diphosphate <=> Isoprene + Diphosphate (R08199, EC 4.2.3.27). Catalysed by isoprene synthase: 111281612, 111282169.
* Dimethylallyl diphosphate <=> 1-Hydroxy-2-methyl-2-butenyl 4-diphosphate. Dimethylallyl diphosphate + 2 Oxidized ferredoxin + H2O <=> 1-Hydroxy-2-methyl-2-butenyl 4-diphosphate + 2 Reduced ferredoxin + 2 H+ (R08210, EC 1.17.7.4). Catalysed by 4-hydroxy-3-methylbut-2-en-1-yl diphosphate reductase: 111295656, 111309041.
* Menaquinone <=> Menaquinol. Menaquinone + H+ + NADH <=> Menaquinol + NAD+ (R02964, EC 1.6.5.2). Catalysed by NAD(P)H dehydrogenase (quinone): 111275753, 111278664, 111284655, 111287741, 111292951, 111300772, 111301643, 111309046, 111317159, 111318778, 111318779.
* Phylloquinol <=> Phylloquinone. Phylloquinone + NADH + H+ <=> Phylloquinol + NAD+ (R03816, EC 1.6.5.2). Catalysed by NAD(P)H dehydrogenase (quinone): 111275753, 111278664, 111284655, 111287741, 111292951, 111300772, 111301643, 111309046, 111317159, 111318778, 111318779.
* L-Glutamate <=> 2-Oxoglutarate. 2 L-Glutamate + NAD+ <=> L-Glutamine + 2-Oxoglutarate + NADH + H+ (R00093, EC 1.4.1.14). Catalysed by glutamate synthase (NADH): 111280486, GLT1 (111289287), 111309227.
* 2-Oxoglutarate <=> Succinyl-CoA. 2-Oxoglutarate + CoA + NAD+ <=> Succinyl-CoA + CO2 + NADH + H+ (R08549, EC 1.2.1.105). Catalysed by 2-oxoglutarate dehydrogenase E1 component: 111296364, 111310230; dihydrolipoyl dehydrogenase: 111280077, 111280178, 111306914, MTLPD2; 2-oxoglutarate dehydrogenase E2 component (dihydrolipoamide succinyltransferase): 111275208, 111275661, 111287310, 111288844, 111301589, 111301590.
* L-Glutamate <=> L-Glutamyl 5-phosphate. ATP + L-Glutamate <=> ADP + L-Glutamyl 5-phosphate (R00239, EC 2.7.2.11). Catalysed by delta-1-pyrroline-5-carboxylate synthetase: 111296119, 111310174, 111311098.
* L-Glutamate <=> N-Acetyl-L-glutamate. Acetyl-CoA + L-Glutamate <=> CoA + N-Acetyl-L-glutamate (R00259, EC 2.3.1.1). Catalysed by glutamate N-acetyltransferase / amino-acid N-acetyltransferase: 111293610; amino-acid N-acetyltransferase: 111291748, 111317048.
* N-Acetyl-L-glutamate <=> N-Acetyl-L-glutamate 5-phosphate. ATP + N-Acetyl-L-glutamate <=> ADP + N-Acetyl-L-glutamate 5-phosphate (R02649, EC 2.7.2.8). Catalysed by acetylglutamate kinase: 111276790, 111315725.
* Uroporphyrinogen I <=> Coproporphyrinogen I. Uroporphyrinogen I <=> Coproporphyrinogen I + 4 CO2 (R04972, EC 4.1.1.37). Catalysed by uroporphyrinogen decarboxylase: HEME1, 111293965, 111297881.
* Coproporphyrinogen III <=> Coproporphyrin III. Coproporphyrinogen III + 3 Oxygen <=> Coproporphyrin III + 3 Hydrogen peroxide (R04178, EC 1.3.3.15). Catalysed by protoporphyrinogen/coproporphyrinogen III oxidase: 111304931, 111314019, HEMG2.
* Protoporphyrin <=> Magnesium protoporphyrin. ATP + Protoporphyrin + Magnesium cation + H2O <=> ADP + Orthophosphate + Magnesium protoporphyrin + 2 H+ (R03877, EC 6.6.1.1). Catalysed by magnesium chelatase subunit H: 111293592, 111311505; magnesium chelatase subunit D: ALB1 (111303938); magnesium chelatase subunit I: 111280702.
* Magnesium protoporphyrin <=> Magnesium protoporphyrin monomethyl ester. S-Adenosyl-L-methionine + Magnesium protoporphyrin <=> S-Adenosyl-L-homocysteine + Magnesium protoporphyrin monomethyl ester (R04237, EC 2.1.1.11). Catalysed by magnesium-protoporphyrin O-methyltransferase: CHLM (111289490).
* Magnesium protoporphyrin monomethyl ester <=> 13(1)-Hydroxy-magnesium-protoporphyrin IX 13-monomethyl ester. Magnesium protoporphyrin monomethyl ester + NADPH + H+ + Oxygen <=> 13(1)-Hydroxy-magnesium-protoporphyrin IX 13-monomethyl ester + NADP+ + H2O (R06265, EC 1.14.13.81). Catalysed by magnesium-protoporphyrin IX monomethyl ester (oxidative) cyclase: 111294139, 111311164.
* 13(1)-Hydroxy-magnesium-protoporphyrin IX 13-monomethyl ester <=> 13(1)-Oxo-magnesium-protoporphyrin IX 13-monomethyl ester. 13(1)-Hydroxy-magnesium-protoporphyrin IX 13-monomethyl ester + NADPH + H+ + Oxygen <=> 13(1)-Oxo-magnesium-protoporphyrin IX 13-monomethyl ester + NADP+ + 2 H2O (R06266, EC 1.14.13.81). Catalysed by magnesium-protoporphyrin IX monomethyl ester (oxidative) cyclase: 111294139, 111311164.
* 13(1)-Oxo-magnesium-protoporphyrin IX 13-monomethyl ester <=> Divinylprotochlorophyllide. 13(1)-Oxo-magnesium-protoporphyrin IX 13-monomethyl ester + NADPH + H+ + Oxygen <=> Divinylprotochlorophyllide + NADP+ + 2 H2O (R06267, EC 1.14.13.81). Catalysed by magnesium-protoporphyrin IX monomethyl ester (oxidative) cyclase: 111294139, 111311164.
* Heme <=> Heme O. Heme + H2O + trans,trans-Farnesyl diphosphate <=> Heme O + Diphosphate (R07411, EC 2.5.1.141). Catalysed by heme o synthase: 111279991, 111307909.
* Heme O <=> Heme A. Heme O + H2O + 2 Acceptor <=> Heme A + 2 Reduced acceptor (R07412, EC 1.17.99.9). Catalysed by heme a synthase: 111276405, COX15 (111286989).
* Heme <=> Biliverdin. Heme + 6 Reduced ferredoxin + 3 Oxygen + 6 H+ <=> Biliverdin + Fe2+ + CO + 6 Oxidized ferredoxin + 3 H2O (R11579, EC 1.14.15.20). Catalysed by heme oxygenase (biliverdin-producing, ferredoxin): 111286086, 111303267.
* 3-Phospho-D-glycerate <=> 3-Phospho-D-glyceroyl phosphate. ATP + 3-Phospho-D-glycerate <=> ADP + 3-Phospho-D-glyceroyl phosphate (R01512, EC 2.7.2.3). Catalysed by phosphoglycerate kinase: 111276072, 111276073, 111298931, 111298932, 111300181, 111302866, 111311824.
* 3-Phospho-D-glycerate <=> 3-Phosphonooxypyruvate. 3-Phospho-D-glycerate + NAD+ <=> 3-Phosphonooxypyruvate + NADH + H+ (R01513, EC 1.1.1.95). Catalysed by D-3-phosphoglycerate dehydrogenase / 2-oxoglutarate reductase: 111282264, 111298698, 111308977, 111314862.
* L-Serine <=> Pyruvate. L-Serine <=> Pyruvate + Ammonia (R00220, EC 4.3.1.19). Catalysed by threonine dehydratase: 111295903, 111311778.
* L-Serine <=> O-Phospho-L-serine. O-Phospho-L-serine + H2O <=> L-Serine + Orthophosphate (R00582, EC 3.1.3.3). Catalysed by phosphoserine phosphatase: 111289798, 111312824.
* O-Phospho-L-serine <=> 3-Phosphonooxypyruvate. O-Phospho-L-serine + 2-Oxoglutarate <=> 3-Phosphonooxypyruvate + L-Glutamate (R04173, EC 2.6.1.52). Catalysed by phosphoserine aminotransferase: 111293490, 111317280.
* L-Cystathionine <=> L-Homocysteine. L-Cystathionine + H2O <=> L-Homocysteine + Ammonia + Pyruvate (R01286, EC 4.4.1.13). Catalysed by cysteine-S-conjugate beta-lyase: CBL (111311456).
* 2-(2'-Methylthio)ethylmalic acid <=> 3-(2'-Methylthio)ethylmalic acid (R08620, EC 4.2.1.170). Catalysed by 3-isopropylmalate/(R)-2-methylmalate dehydratase large subunit: 111280182, 111306761, 111306762.
* 2-Oxo-5-methylthiopentanoic acid <=> Homomethionine. 2-Oxo-5-methylthiopentanoic acid + L-Amino acid <=> Homomethionine + 2-Oxo acid (R08622, EC 2.6.1.-). Catalysed by branched-chain amino acid aminotransferase: 111298171, 111299918, 111308180, 111308626, 111312518, 111315482, 111317033.
* 4-Methylthiobutylthiohydroximate <=> 3-Methylthiopropyl-desulfoglucosinolate. 4-Methylthiobutylthiohydroximate + UDP-glucose <=> 3-Methylthiopropyl-desulfoglucosinolate + UDP (R08668, EC 2.4.1.195). Catalysed by N-hydroxythioamide S-beta-glucosyltransferase: 111282639, 111288545, 111289166.
* L-Homocysteine <=> L-Methionine. 5-Methyltetrahydropteroyltri-L-glutamate + L-Homocysteine <=> Tetrahydropteroyltri-L-glutamate + L-Methionine (R04405, EC 2.1.1.14). Catalysed by 5-methyltetrahydropteroyltriglutamate--homocysteine methyltransferase: 111277019, 111285002, 111293792, 111295901.
* L-Homocysteine <=> L-Methionine. S-Methyl-L-methionine + L-Homocysteine <=> 2 L-Methionine (R11063, EC 2.1.1.10). Catalysed by homocysteine S-methyltransferase: 111283426, 111291509, HMT-1 (111317803).
* 2-Phospho-D-glycerate <=> Phosphoenolpyruvate. 2-Phospho-D-glycerate <=> Phosphoenolpyruvate + H2O (R00658, EC 4.2.1.11). Catalysed by enolase 1/2/3: 111285314, ENO1 (111289713), 111290728, 111296671, 111302132, 111311761.
* 2-Phospho-D-glycerate <=> 3-Phospho-D-glycerate (R01518, EC 5.4.2.11, 5.4.2.12). Catalysed by 2,3-bisphosphoglycerate-dependent phosphoglycerate mutase: 111312365, 111315590; 2,3-bisphosphoglycerate-independent phosphoglycerate mutase: 111279593, 111307714; 2,3-bisphosphoglycerate-dependent phosphoglycerate mutase: 111292391, 111299999, 111317122.
* Ammonia <=> L-Glutamine. L-Glutamine + H2O <=> L-Glutamate + Ammonia (R00256, EC 6.3.5.5). Catalysed by carbamoyl-phosphate synthase large subunit: 111275864, 111301700; carbamoyl-phosphate synthase small subunit: 111299790, 111300644, 111316089.
* L-Proline <=> (S)-1-Pyrroline-5-carboxylate. L-Proline + NAD+ <=> (S)-1-Pyrroline-5-carboxylate + NADH + H+ (R01248, EC 1.5.1.2). Catalysed by pyrroline-5-carboxylate reductase: 111309373, P5CR (111311468).
* L-Proline <=> (S)-1-Pyrroline-5-carboxylate. L-Proline + NADP+ <=> (S)-1-Pyrroline-5-carboxylate + NADPH + H+ (R01251, EC 1.5.1.2). Catalysed by pyrroline-5-carboxylate reductase: 111309373, P5CR.
* L-Proline <=> (S)-1-Pyrroline-5-carboxylate. L-Proline + Quinone <=> (S)-1-Pyrroline-5-carboxylate + Hydroquinone (R01253, EC 1.5.5.2). Catalysed by proline dehydrogenase: 111305795.
* ATP + Glycerol <=> ADP + sn-Glycerol 3-phosphate (R00847, EC 2.7.1.30). Catalysed by glycerol kinase: 111275438, 111278805, 111280513.
* Links sn-Glycerol 3-phosphate and Glycerol. sn-Glycerol 3-phosphate + H2O <=> Glycerol + Orthophosphate (R00841, EC 3.1.3.21). Catalysed by (DL)-glycerol-3-phosphatase: 111285274.
* ADP <=> ATP. ATP + H2O <=> ADP + Orthophosphate (R00086, EC 3.6.1.15, 3.6.1.5). Catalysed by apyrase: 111287650, 111318343; nucleoside-triphosphatase: 111292649; apyrase: 111277090, 111294171, 111295974.
* Links 1-Acylglycerol and Glycerol. 1-Acylglycerol + H2O <=> Glycerol + Fatty acid (R01351, EC 3.1.1.23). Catalysed by acylglycerol lipase: 111275078, 111280694, 111281547, 111294846, 111311519.
* Links D-Glyceraldehyde and D-Glycerate. D-Glyceraldehyde + NAD+ + H2O <=> D-Glycerate + NADH + H+ (R01752, EC 1.2.1.3). Catalysed by aldehyde dehydrogenase (NAD+): 111279172, 111283062, 111287532, 111287719, 111289111, 111289911, 111291759, 111298298, 111299735, 111303999, 111306928, 111315650, ALDH3F1, 111317858; aldehyde dehydrogenase family 7 member A1: 111274705, 111281212.
* Links Triacylglycerol and 1,2-Diacyl-sn-glycerol. Triacylglycerol + H2O <=> 1,2-Diacyl-sn-glycerol + Fatty acid (R02250, EC 3.1.1.3). Catalysed by TAG lipase / steryl ester hydrolase / phospholipase A2 / LPA acyltransferase: 111293824, 111293825.
* 1,2-Diacyl-sn-glycerol <=> Phosphatidate. Phosphatidate + H2O <=> 1,2-Diacyl-sn-glycerol + Orthophosphate (R02239, EC 3.1.3.4). Catalysed by phosphatidate phosphatase LPIN: 111296047, 111311899, 111312617, 111315429; diacylglycerol diphosphate phosphatase / phosphatidate phosphatase: 111287363, 111288050, 111290189, 111314663, LPP2 (111317784).
* Phosphatidylserine <=> Phosphatidylethanolamine. Phosphatidylserine <=> Phosphatidylethanolamine + CO2 (R02055, EC 4.1.1.65). Catalysed by phosphatidylserine decarboxylase: 111289999, 111305316, 111309135.
* Phosphatidylethanolamine <=> Phosphatidate. Phosphatidylethanolamine + H2O <=> Ethanolamine + Phosphatidate (R02051, EC 3.1.4.4). Catalysed by phospholipase D1/2: PLDALPHA2 (111274439), PLDEPSILON (111274622), 111277347, 111277605, 111280725, 111285185, 111285925, 111285927, 111291372, PLDDELTA (111291989), 111292966, 111304657, 111308893, 111312850, 111313818; phospholipase D3/4: 111284869.
* Phosphatidate <=> CDP-diacylglycerol. CTP + Phosphatidate <=> Diphosphate + CDP-diacylglycerol (R01799, EC 2.7.7.41). Catalysed by phosphatidate cytidylyltransferase: 111275248, 111278306, 111280328, 111301575, 111304592, 111313768.
* Phosphatidylcholine <=> Phosphatidate. Phosphatidylcholine + H2O <=> Phosphatidate + Choline (R01310, EC 3.1.4.4). Catalysed by phospholipase D1/2: PLDALPHA2, PLDEPSILON, 111277347, 111277605, 111280725, 111285185, 111285925, 111285927, 111291372, PLDDELTA, 111292966, 111304657, 111308893, 111312850, 111313818; phospholipase D3/4: 111284869.
* Phosphatidate <=> 1-Acyl-sn-glycerol 3-phosphate. Phosphatidate + CoA <=> 1-Acyl-sn-glycerol 3-phosphate + Acyl-CoA (R02241, EC 2.3.1.51). Catalysed by 1-acyl-sn-glycerol-3-phosphate acyltransferase: 111285755, 111299371; lysocardiolipin and lysophospholipid acyltransferase: LPAT5 (111309043), 111312673, 111314321; lysophospholipid acyltransferase: 111278875, 111278876, 111281285; lysophosphatidic acid acyltransferase / lysophosphatidylinositol acyltransferase: 111294992, 111296161, 111302001, 111311535; TAG lipase / steryl ester hydrolase / phospholipase A2 / LPA acyltransferase: 111293824, 111293825.
* Phosphatidylcholine <=> 1,2-Diacyl-sn-glycerol. Phosphatidylcholine + H2O <=> 1,2-Diacyl-sn-glycerol + Choline phosphate (R01312, EC 3.1.4.3). Catalysed by phospholipase C: 111276941, 111276942, 111286536, 111289777, 111295430, NPC2 (111301182), 111301326, 111313932.
* 1,2-Diacyl-sn-glycerol <=> Phosphatidate. ATP + 1,2-Diacyl-sn-glycerol <=> ADP + Phosphatidate (R02240, EC 2.7.1.107). Catalysed by diacylglycerol kinase (ATP): 111275780, 111276171, 111285503, DGK1 (111289222), 111293819, 111293850, 111298864, 111303403, 111309259, 111309261.

Name of this pathway: Biosynthesis of secondary metabolites - Durio zibethinus (durian)
KEGG pathway dzi01110
